SRR9205866.asm1 (Gibbons-Lab/2021_microbiome_course_data): Fatty Acid Degradation
Organism: an organism or community that the file does not name
6 reactions and 8 genes.
The model file names no subsystems; reactions are grouped by the subsystem or pathway that their identifiers have in BiGG, VMH, KEGG or MetaCyc, so a group may be only a fragment of its pathway.

- Crotonoyl-CoA + H+ + Nicotinamide adenine dinucleotide - reduced => Butanoyl-CoA + Nicotinamide adenine dinucleotide in the cytosol. Acyl-CoA dehydrogenase (butanoyl-CoA) (EC 1.3.1.44, 1.3.1.9, 1.3.99.2), encoded by k141_45_18.
- H+ + Trans-Hex-2-enoyl-CoA + Nicotinamide adenine dinucleotide - reduced <=> Hexanoyl-CoA (n-C6:0CoA) + Nicotinamide adenine dinucleotide in the cytosol. Acyl-CoA dehydrogenase (hexanoyl-CoA) (EC 1.3.1.44), encoded by k141_45_18.
- Nicotinamide adenine dinucleotide + Octanoyl-CoA (n-C8:0CoA) <=> H+ + Nicotinamide adenine dinucleotide - reduced + Trans-Oct-2-enoyl-CoA in the cytosol. Acyl-CoA dehydrogenase (octanoyl-CoA) (EC 1.3.99.3), encoded by k141_45_18.
- ATP + Coenzyme A + Tetradecanoate (n-C14:0) => AMP + Diphosphate + Tetradecanoyl-CoA (n-C14:0CoA) in the cytosol. Fatty acid  CoA ligase  tetradecanoate, encoded by k141_114_380 or k141_28_48 or k141_44_163 or k141_60_21 or k141_64_53 or k141_69_77.
- Nicotinamide adenine dinucleotide + Tetradecanoyl-CoA (n-C14:0CoA) <=> H+ + Nicotinamide adenine dinucleotide - reduced + Trans-Tetradec-2-enoyl-CoA in the cytosol. Acyl-CoA dehydrogenase (tetradecanoyl-CoA) (EC 1.3.99.3), encoded by k141_45_18.
- (S)-3-Hydroxybutanoyl-CoA + 4 H+ => Crotonyl-CoA + H2O in the cytosol. HBCH, encoded by k141_114_60.

Genes: k141_45_18, k141_114_380, k141_28_48, k141_44_163, k141_60_21, k141_64_53, k141_69_77, k141_114_60